Lactobacillus agilis strain UMNLA6 (Tjmoutinho/Lactobacillus): Cysteine and methionine metabolism
Organism: Ligilactobacillus agilis
11 reactions and 10 genes.
The model file names no subsystems; reactions are grouped by the subsystem or pathway that their identifiers have in BiGG, VMH, KEGG or MetaCyc, so a group may be only a fragment of its pathway.

1. Methylthioadenosine methylthioribohydrolase, EC 3.2.2.16, 3.2.2.9
   H2O + 5-Methylthioadenosine <-> Adenine + 5-Methylthio-D-ribose  (cytosol)
   Genes: 1601_._7_._peg_._2102 and 1601_._7_._peg_._2102

2. S-Adenosyl-L-homocysteine homocysteinylribohydrolase, EC 3.2.2.9
   H2O + S-Adenosyl-homocysteine <-> Adenine + S-Ribosylhomocysteine  (cytosol)
   Genes: 1601_._7_._peg_._2102 and 1601_._7_._peg_._2102

3. O3-acetyl-L-serine:hydrogen-sulfide 2-amino-2-carboxyethyltransferase, EC 2.5.1.47, 2.5.1.65
   H2S + O-Acetyl-L-serine -> Acetate + L-Cysteine  (cytosol)
   Genes: 1601_._7_._peg_._1583

4. Acetyl-CoA:L-homoserine O-acetyltransferase, EC 2.3.1.31
   Acetyl-CoA + L-Homoserine -> CoA + O-Acetyl-L-homoserine  (cytosol)
   Genes: 1601_._7_._peg_._904

5. O-acetyl-L-homoserine acetate-lyase (L-homocysteine forming)
   H2S2O3 + O-Acetyl-L-homoserine + trdrd -> Acetate + H+ + Sulfite + Homocysteine + trdox  (cytosol)
   Genes: 1601_._7_._peg_._244

6. S-Adenosyl-L-methionine:L-homocysteine S-methyltransferase, EC 2.1.1.10
   S-Adenosyl-L-methionine + Homocysteine -> S-Adenosyl-homocysteine + L-Methionine + H+  (cytosol)
   Genes: 1601_._7_._peg_._389

7. ATP:L-methionine S-adenosyltransferase, EC 2.5.1.6
   H2O + ATP + L-Methionine -> Phosphate + PPi + S-Adenosyl-L-methionine + H+  (cytosol)
   Genes: 1601_._7_._peg_._673

8. O-acetyl-L-homoserine:hydrogen sulfide S-(3-amino-3-carboxypropyl)transferase, EC 2.5.1.49, 4.2.99.10
   H2S + O-Acetyl-L-homoserine -> Acetate + Homocysteine  (cytosol)
   Genes: 1601_._7_._peg_._244

9. 3-Mercaptolactate:NAD+ oxidoreductase, EC 1.1.1.27
   NAD + 3-Mercaptolactate <-> NADH + H+ + Mercaptopyruvate  (cytosol)
   Genes: 1601_._7_._peg_._1027 or 1601_._7_._peg_._1400

10. Succinyl-CoA:L-homoserine O-succinyltransferase, EC 2.3.1.46
   Succinyl-CoA + L-Homoserine -> CoA + O-Succinyl-L-homoserine  (cytosol)
   Genes: 1601_._7_._peg_._1584 or 1601_._7_._peg_._245

11. O4-succinyl-L-homoserine:hydrogen sulfide S-(3-amino-3-carboxypropyl)transferase, EC 2.5.1.-, 2.5.1.48
   H2S + O-Succinyl-L-homoserine -> Succinate + Homocysteine  (cytosol)
   Genes: 1601_._7_._peg_._244

Genes: 1601_._7_._peg_._2102, 1601_._7_._peg_._389, 1601_._7_._peg_._1583, 1601_._7_._peg_._244, 1601_._7_._peg_._673, 1601_._7_._peg_._904, 1601_._7_._peg_._1027, 1601_._7_._peg_._1400, 1601_._7_._peg_._1584, 1601_._7_._peg_._245